A KEGG organism pathway
Organism: Pseudomonas sp. HN11 (Prokaryotes > Bacteria > other Gammaproteobacteria > Pseudomonas)
Genes are placed on KEGG's reference pathway by orthology. The organism may not use every step.
Only part of this genome's gene assignments is listed here.

[Genes]
* ppk1 (LVW35_27645): polyphosphate kinase [K00937; EC 2.7.4.1]
* pnp (LVW35_24405): polyribonucleotide nucleotidyltransferase [K00962; EC 2.7.7.8]
* rho (LVW35_27585): transcription termination factor Rho [K03628]
* rhlB (LVW35_04930): ATP-dependent RNA helicase RhlB [K03732; EC 5.6.2.7]
* dnaK (LVW35_24515): molecular chaperone DnaK [K04043]
* groL (LVW35_23225): chaperonin GroEL [K04077; EC 5.6.1.7]
* rne (LVW35_21865): ribonuclease E [K08300; EC 3.1.26.12]
* ppk2 (LVW35_13860): polyphosphate kinase [K22468; EC 2.7.4.34]

The pathway described above: RNA degradation - Pseudomonas sp. HN11
KEGG pathway pshn03018
Class: Genetic Information Processing > Folding, sorting and degradation
